AGORA2 Burkholderia cepacia GG4: Arginine and proline metabolism
Organism: Burkholderia cepacia GG4
42 reactions and 70 genes.

1. trans-4-Hydroxy-L-proline 2-epimerase (4HPROI), EC 5.1.1.8
   trans-4-hydroxy-L-proline <-> cis-4-Hydroxy-D-proline  (cytosol)
   Genes: g.23290.CDS.4673 or g.23290.CDS.5681
   MetaNetX MNXR85052

2. cis-4-Hydroxy-D-proline:oxygen oxidoreductase (deaminating) (4HPROOX), EC 1.4.3.3
   cis-4-Hydroxy-D-proline + O2 -> 1-Pyrroline-4-hydroxy-2-carboxylate + Hydrogen peroxide + H+  (cytosol)
   Genes: g.23290.CDS.4296
   MetaNetX MNXR5468

3. 1-Pyrroline-4-hydroxy-2-carboxylate aminohydrolase (decyclizing) (1P4H2CBXLAH), EC 3.5.4.22
   1-Pyrroline-4-hydroxy-2-carboxylate + H2O + H+ <-> 2,5-Dioxopentanoate + Ammonium  (cytosol)
   Genes: g.23290.CDS.1965
   MetaNetX MNXR93752

4. 5-deoxyadenosine nuclosidase (5DOAN)
   5-Deoxyadenosine + H2O -> 5-deoxyribose + Adenine  (cytosol)

5. acetylornithine transaminase (ACOTA), EC 2.6.1.11
   N(2)-acetyl-L-ornithine + 2-Oxoglutarate <-> 2-acetamido-5-oxopentanoate + L-glutamate  (cytosol)
   Genes: 1009846.3.233_7.peg or 1009846.3.5795_7.peg
   MetaNetX MNXR30610

6. glutamate 5-kinase (GLU5K), EC 2.7.2.11
   ATP + L-glutamate -> ADP + L-Glutamate 5-phosphate  (cytosol)
   Genes: 1009846.3.3069.peg
   MetaNetX MNXR32778

7. Glutamate-5-semialdehyde dehydrogenase, reversible (G5SDr), EC 1.2.1.41
   L-Glutamate 5-phosphate + H+ + NADPH <-> L-Glutamate 5-semialdehyde + NADP+ + phosphate  (cytosol)
   Genes: 1009846.3.2992.peg
   MetaNetX MNXR2454

8. ornithine transacetylase (ORNTAC), EC 2.3.1.35
   N(2)-acetyl-L-ornithine + L-glutamate <-> N-acetyl-L-glutamate(2-) + Ornithine  (cytosol)
   Genes: 1009846.3.1549_17.peg
   MetaNetX MNXR32051

9. acetylglutamate kinase (ACGK), EC 2.7.2.8
   N-acetyl-L-glutamate(2-) + ATP -> N-acetyl-L-gamma-glutamyl phosphate(3-) + ADP  (cytosol)
   Genes: 1009846.3.3084_19_1.peg
   MetaNetX MNXR382

10. putative succinylornthine synthesis (hypothetical reaction) (HYPSUCORNS)
   Ornithine + Succinate -> H2O + N2-Succinyl-L-ornithine  (cytosol)

11. Succinylornithine transaminase (SOTA), EC 2.6.1.81
   2-Oxoglutarate + N2-Succinyl-L-ornithine -> L-glutamate + N2-Succinyl-L-glutamate 5-semialdehyde  (cytosol)
   Genes: g.23290.CDS.2757
   MetaNetX MNXR32423

12. Succinylglutamic semialdehyde dehydrogenase (SGSAD), EC 1.2.1.71
   H2O + NAD+ + N2-Succinyl-L-glutamate 5-semialdehyde -> 2 H+ + NADH + N2-Succinyl-L-glutamate  (cytosol)
   Genes: g.23290.CDS.2274
   MetaNetX MNXR4831

13. Succinylglutamate desuccinylase (SGDS), EC 3.5.1.96
   H2O + N2-Succinyl-L-glutamate -> L-glutamate + Succinate  (cytosol)
   Genes: g.23290.CDS.2096 or g.23290.CDS.2096
   MetaNetX MNXR32394

14. ornithine cyclodeaminase (ORNCD), EC 4.3.1.12
   Ornithine -> Ammonium + L-proline  (cytosol)
   Genes: 1009846.3.2799.peg or 1009846.3.4131.peg or 1009846.3.4439.peg or 1009846.3.4856.peg or 1009846.3.5373.peg or 1009846.3.5382.peg
   MetaNetX MNXR83536

15. L-ProlineNADP+ 5-oxidoreductase (P5CRyr), EC 1.5.1.2
   NADP+ + L-proline <-> 1-Pyrroline-5-carboxylate + 2 H+ + NADPH  (cytosol)
   Genes: 1009846.3.peg.2917 or 1009846.3.peg.4852 or 1009846.3.peg.4889
   MetaNetX MNXR7299

16. L-ProlineNAD+ 5-Oxidoreductase (PRO1x), EC 1.5.1.2, 1.5.99.8
   NAD+ + L-proline -> 1-Pyrroline-5-carboxylate + 2 H+ + NADH  (cytosol)
   Genes: g.23290.CDS.4926 or g.23290.CDS.4607 or g.23290.CDS.2796
   Rhea 14108; KEGG R01248; MetaNetX MNXR102303

17. Proline Dehydrogenase (PROD2), EC 1.5.-.-, 1.5.99.8
   FAD + L-proline -> 1-Pyrroline-5-carboxylate + FADH2 + H+  (cytosol)
   Genes: g.23290.CDS.358 or g.23290.CDS.4318
   KEGG R10507; MetaNetX MNXR103187

18. proline racemase (PROLR), EC 5.1.1.4
   L-proline <-> D-proline  (cytosol)
   Genes: g.23290.CDS.4429 or g.23290.CDS.4673
   MetaNetX MNXR5681

19. ornithine transaminase (ORNTA), EC 2.6.1.13
   2-Oxoglutarate + Ornithine -> L-Glutamate 5-semialdehyde + L-glutamate  (cytosol)
   Genes: g.23290.CDS.2757
   MetaNetX MNXR32050

20. Adenosylmethionine Decarboxylase (ADMDCr), EC 4.1.1.50
   S-Adenosyl-L-methionine + H+ <-> S-Adenosylmethioninamine + CO2  (cytosol)
   Genes: g.23290.CDS.3676
   MetaNetX MNXR484

21. allophanate hydrolase (ALPHNH), EC 3.5.1.54
   Allophanate + H2O + 3 H+ -> 2 CO2 + 2 Ammonium  (cytosol)
   Genes: g.23290.CDS.132 and g.23290.CDS.64
   MetaNetX MNXR81667

22. amidase (AMID), EC 3.5.1.4
   4-Guanidinobutanamide + H2O -> 4-Guanidinobutanoate + Ammonium  (cytosol)
   Genes: g.23290.CDS.2859
   MetaNetX MNXR81677

23. amidase (AMID2), EC 3.5.1.4
   H2O + 2-Phenylacetamide -> Ammonium + phenylacetate  (cytosol)
   Genes: g.23290.CDS.2859
   MetaNetX MNXR81678

24. amidase (AMID4), EC 3.5.1.4
   Acetamide + H2O -> Acetate + Ammonium  (cytosol)
   Genes: g.23290.CDS.2859
   MetaNetX MNXR81680

25. amidase (AMID5), EC 3.5.1.4
   Acrylamide + H2O -> acrylate + Ammonium  (cytosol)
   Genes: g.23290.CDS.2859
   MetaNetX MNXR81681

26. Arginine deiminase (ARGDA), EC 3.5.3.6
   L-arginine + H2O -> L-citrulline + Ammonium  (cytosol)
   MetaNetX MNXR81722

27. arginine decarboxylase (ARGDC), EC 4.1.1.19
   L-arginine + H+ -> agmatinium(2+) + CO2  (cytosol)
   Genes: g.23290.CDS.2942
   MetaNetX MNXR778

28. Agmantine deiminase (AGMD), EC 3.5.3.12
   agmatinium(2+) + H2O -> N-Carbamoylputrescine + Ammonium  (cytosol)
   Genes: g.23290.CDS.1402 or g.23290.CDS.1436
   MetaNetX MNXR81576

29. agmatinase (AGMT), EC 3.5.3.11
   agmatinium(2+) + H2O -> Putrescine + Urea  (cytosol)
   Genes: g.23290.CDS.5725 or g.23290.CDS.4102 or g.23290.CDS.3912 or g.23290.CDS.2910
   MetaNetX MNXR558

30. urease (UREA), EC 3.5.1.5
   H2O + 2 H+ + Urea -> CO2 + 2 Ammonium  (cytosol)
   Genes: (g.23290.CDS.1986 and g.23290.CDS.2755 and g.23290.CDS.2345) or (g.23290.CDS.2884 and g.23290.CDS.2608 and g.23290.CDS.2846 and g.23290.CDS.2520)
   MetaNetX MNXR84402

31. Carbamate kinase (CBMKr), EC 2.7.2.2
   ATP + CO2 + Ammonium <-> ADP + Carbamoyl phosphate + 2 H+  (cytosol)
   MetaNetX MNXR81878

32. N-acetylornithine carbamoyltransferase (ACOCT), EC 2.1.3.9
   N(2)-acetyl-L-ornithine + Carbamoyl phosphate -> N-Acetyl-L-citrulline + phosphate  (cytosol)
   Genes: 1009846.3.peg.926
   MetaNetX MNXR8742

33. L-Erythro-4-Hydroxyglutamate:2-Oxoglutarate Aminotransferase (EHGLAT), EC 2.6.1.1
   2-Oxoglutarate + erythro-4-hydroxy-L-glutamate(1-) -> 4-hydroxy-2-oxoglutarate(2-) + L-glutamate  (cytosol)
   Genes: g.23290.CDS.989 or g.23290.CDS.1644 or g.23290.CDS.3097 or g.23290.CDS.4030 or g.23290.CDS.4259 or g.23290.CDS.741 or g.23290.CDS.4325 or g.23290.CDS.4021 or g.23290.CDS.3184 or g.23290.CDS.1961 or g.23290.CDS.2069 or g.23290.CDS.1907 or g.23290.CDS.3219 or g.23290.CDS.4808 or g.23290.CDS.4051 or g.23290.CDS.1450 or g.23290.CDS.4789
   MetaNetX MNXR33771

34. 2-dehydro-3-deoxy-phosphogluconate aldolase (DDPGA), EC 4.1.2.14
   4-hydroxy-2-oxoglutarate(2-) <-> glyoxylate + Pyruvate  (cytosol)
   Genes: (g.23290.CDS.3321 and g.23290.CDS.3321) or g.23290.CDS.3321
   MetaNetX MNXR1487

35. gamma-glutamyl-gamma aminobutyric acid dehydrogenase (GGGABADr), EC 1.2.1.-
   gamma-glutamyl-gamma-butyraldehyde + H2O + NADP+ <-> gamma-glutamyl-gamma aminobutyric acid + 2 H+ + NADPH  (cytosol)
   Genes: g.23290.CDS.485 or g.23290.CDS.5485
   MetaNetX MNXR2598

36. Gamma-glutamyl-gamma aminobutyric acid dehydrogenase, NAD (GGGABARr), EC 1.2.1.-
   gamma-glutamyl-gamma-butyraldehyde + H2O + NAD+ <-> gamma-glutamyl-gamma aminobutyric acid + 2 H+ + NADH  (cytosol)
   Genes: g.23290.CDS.485 or g.23290.CDS.5485
   MetaNetX MNXR85589

37. methylthioadenosine nucleosidase (MTAN), EC 3.2.2.16
   5-Methylthioadenosine + H2O -> 5-Methylthio-D-ribose + Adenine  (cytosol)
   Genes: g.23290.CDS.2775 and g.23290.CDS.2775
   MetaNetX MNXR3638

38. Proline dehydrogenase (trans-4-Hydroxy-L-proline) (PROD3), EC 1.5.99.8
   trans-4-hydroxy-L-proline + FAD <-> L-1-Pyrroline-3-hydroxy-5-carboxylate + FADH2 + H+  (cytosol)
   Genes: g.23290.CDS.358 or g.23290.CDS.4318
   MetaNetX MNXR85051

39. Succinylarginine dihydrolase (SADH), EC 2.6.1.69
   2 H2O + 2 H+ + N2-Succinyl-L-arginine -> CO2 + 2 Ammonium + N2-Succinyl-L-ornithine  (cytosol)
   Genes: g.23290.CDS.1987
   MetaNetX MNXR84149

40. Spermidine acetyltransferase (SPMDAT1), EC 2.3.1.57
   Acetyl-CoA + Spermidine -> N(1)-acetylspermidinium(2+) + CoA + H+  (cytosol)
   Genes: g.23290.CDS.362
   MetaNetX MNXR104491

41. Spermidine acetyltransferase (N8) (SPMDAT2), EC 2.3.1.57, 2.6.1.29
   Acetyl-CoA + Spermidine -> CoA + H+ + N(8)-acetylspermidinium(2+)  (cytosol)
   Genes: g.23290.CDS.362
   MetaNetX MNXR104492

42. N-succinyl-L-citrulline desuccinylase (spontaneous) (SUCCITRDSs)
   H2O + N-succinyl-L-citrulline -> L-citrulline + H+ + Succinate  (cytosol)